AGORA2 Helicobacter pylori NQ4053: Aminosugar metabolism
Organism: Helicobacter pylori NQ4053
8 reactions and 11 genes.
Reactions are grouped by the subsystem they have in other AGORA2 strains.

- N-acetyl-D-glucosamine 6-phosphate(2-) <-> N-Acetyl-D-glucosamine 1-phosphate in the cytoplasm. Phosphoacetylglucosamine Mutase (EC 5.4.2.3), encoded by WP_001172207.1 or AYS37_RS05925.
- N-Acetyl-D-glucosamine 1-phosphate + proton + UTP -> Diphosphate + UDP-N-acetyl-alpha-D-glucosamine(2-) in the cytoplasm. UDP-N-Acetylglucosamine Diphosphorylase (EC 2.7.7.23), encoded by 992027.3.632_5_4.peg.
- UDP-N-acetyl-alpha-D-glucosamine(2-) <-> UDP-N-acetyl-D-galactosamine(2-) in the cytoplasm. UDP-N-Acetylglucosamine 4-Epimerase (EC 5.1.3.7), encoded by AYS37_RS05485 or WP_001186107.1.
- (R)-3-Hydroxytetradecanoyl-[acyl-carrier protein] + UDP-N-acetyl-alpha-D-glucosamine(2-) <-> acyl carrier protein + UDP-3-O-(3-hydroxytetradecanoyl)-N-acetylglucosamine in the cytoplasm. UDP-N-acetylglucosamine acyltransferase (EC 2.3.1.129), encoded by WP_000034104.1 or AYS37_RS07760.
- Phosphoenolpyruvate + UDP-N-acetyl-alpha-D-glucosamine(2-) <-> hydrogenphosphate + UDP-N-acetyl-3-O-(1-carboxyvinyl)-D-glucosamine in the cytoplasm. UDP-N-acetylglucosamine 1-carboxyvinyltransferase (EC 2.5.1.7), encoded by WP_000346459.1 or AYS37_RS02835.
- N-acetylneuraminate + CTP -> CMP-N-acetyl-beta-neuraminate(2-) + Diphosphate in the cytoplasm. CMP Sialic Acid Synthase (EC 2.7.7.43), encoded by AYS37_RS05085.
- UDP-glucosamine <-> UDP-galactosamine in the cytoplasm. UDPglucosamine 4-epimerase, encoded by WP_001186107.1 or AYS37_RS05485.
- D-Fructose 6-phosphate + L-glutamine -> D-Glucosamine 6-phosphate + L-glutamate in the cytoplasm. Glutamine-Fructose-6-Phosphate Transaminase (EC 2.6.1.16), encoded by 992027.3.1532.peg.